mupirocin biosynthesis in an organism or community that the file does not name
Subsystem of F_prausnitzii_A2165 (cumbof/muODE), a genome-scale metabolic model of an organism or community that the file does not name. It holds 3 reactions and 2 genes.

1. Malonyl-CoA:[acyl-carrier-protein] S-malonyltransferase (rxn05465_c0), EC 2.3.1.85, 2.3.1.86
   Malonyl-CoA + ACP -> CoA + Malonyl-acyl-carrierprotein-  (cytosol)
   Genes: CP022479_1_2350

2. malonyl-[acyl-carrier-protein] carboxy-lyase (rxn08861_c0), EC 2.3.1.-, 2.3.1.41, 4.1.1.-
   H+ + Malonyl-acyl-carrierprotein- -> CO2 + Acetyl-ACP  (cytosol)

3. dTDP-4-amino-4,6-dideoxy-D-glucose acetyltransferase (rxn11409_c0), EC 4.6.1.12
   Acetyl-CoA + dTDP-4-amino-4,6-dideoxy-D-galactose -> H+ + CoA + dTDP-4-acetamido-4,6-dideoxy-D-galactose  (cytosol)
   Genes: CP022479_1_765